Pathway: Biotin metabolism - Paenibacillus sp. SN-8-1
KEGG pathway pasn00780
Organism: Paenibacillus sp. SN-8-1 (Prokaryotes > Bacteria > Bacilli > Caryophanales)
The steps and any description are KEGG's general ones. This genome's genes are matched to them by orthology.
Only part of this genome's gene assignments is listed here.
Class: Metabolism > Metabolism of cofactors and vitamins

Biotin (vitamin H or vitamin B7) is the essential cofactor of biotin-dependent carboxylases, such as pyruvate carboxylase and acetyl-CoA carboxylase. Mammals cannot synthesize biotin, while in bacteria, fungi, and plants it is synthesized from pimelate thioester through different pathways. In E. coli and many organisms, pimelate thioester is derived from malonyl-ACP. The pathway starts with the methylation to malonyl-ACP methyl ester, followed by the fatty acid chain elongation cycle to form pimeloyl-ACP methyl ester, which is then demethylated to form pimeloyl-ACP. Pimeloyl-ACP is converted to biotin through the final four steps in the biotin bicyclic ring assembly, which are conserved among biotin-producing organisms. In B. subtilis, biotin is derived from pimeloyl-ACP formed by oxidative cleavage of long-chain acyl-ACPs. Some bacteria synthesize biotin from pimeloyl-CoA derived from pimelate. Biotin is covalently attached to biotin-dependent carboxylase by biotin protein ligase, also known as holocarboxylase synthase in mammals, to form an active holocarboxylase. After degradation of the biotinylated carboxylase into biocytin, it is further degraded by biotinidase to release free biotin, which is recycled in holocarboxylase synthesis. Biotin is catabolized by beta-oxidation of the valeric acid side chain or oxidation of sulfur in the heterocyclic ring.

Reactions
  Malonyl-[acp] methyl ester => 3-Ketoglutaryl-[acp] methyl ester. Malonyl-[acp] methyl ester + Malonyl-[acyl-carrier protein] <=> 3-Ketoglutaryl-[acp] methyl ester + CO2 + Acyl-carrier protein (R10115, EC 2.3.1.179). Catalysed by 3-oxoacyl-[acyl-carrier-protein] synthase II: fabF (ACRRNK_14515).
  Glutaryl-[acp] methyl ester => 3-Ketopimeloyl-[acp] methyl ester. Glutaryl-[acp] methyl ester + Malonyl-[acyl-carrier protein] <=> 3-Ketopimeloyl-[acp] methyl ester + CO2 + Acyl-carrier protein (R10119, EC 2.3.1.179). Catalysed by 3-oxoacyl-[acyl-carrier-protein] synthase II: fabF.
